One subsystem of E. coli iJR904 (bioasp/meneco-pp), a genome-scale metabolic model of an organism or community that the file does not name: 36 reactions.
The model file names no subsystems; reactions are grouped by the subsystem or pathway that their identifiers have in BiGG, VMH, KEGG or MetaCyc, so a group may be only a fragment of its pathway.

1. Acetylornithine deacetylase, EC 3.5.1.14, 3.5.1.16
   N2-Acetyl-L-ornithine + H2O => Acetate + Ornithine  (cytosol)

2. Ornithine carbamoyltransferase, EC 2.1.3.3
   Carbamoyl phosphate + Ornithine <=> H+ + citr-L + Phosphate  (cytosol)

3. Argininosuccinate synthase, EC 6.3.4.5
   asp-L + ATP C10H12N5O13P3 + citr-L => H+ + Diphosphate + N(omega)-(L-Arginino)succinate + AMP C10H12N5O7P  (cytosol)

4. Argininosuccinate lyase, EC 4.3.2.1
   N(omega)-(L-Arginino)succinate <=> arg-L + Fumarate  (cytosol)

5. Arginine decarboxylase, EC 4.1.1.19
   arg-L + H+ => CO2 + Agmatine  (cytosol)

6. Agmatinase, EC 3.5.3.11
   Agmatine + H2O => Urea CH4N2O + Putrescine  (cytosol)

7. Putrescine Transaminase, EC 2.6.1.29, 2.6.1.82
   2-Oxoglutarate + Putrescine => glu-L + 4-Aminobutanal  (cytosol)

8. Aminobutyraldehyde dehydrogenase, EC 1.2.1.-, 1.2.1.19, 1.2.1.3
   4-Aminobutanal + H2O + NAD+ => 2 H+ + 4-Aminobutanoate + NADH  (cytosol)

9. 4-aminobutyrate transaminase, EC 2.6.1.19
   4-Aminobutanoate + 2-Oxoglutarate => glu-L + Succinic semialdehyde  (cytosol)

10. N-acetylglutamate synthase, EC 2.3.1.1
   Acetyl-CoA + glu-L => H+ + N-Acetyl-L-glutamate + CoA  (cytosol)

11. Acetylglutamate kinase, EC 2.7.2.8
   N-Acetyl-L-glutamate + ATP C10H12N5O13P3 => ADP C10H12N5O10P2 + N-Acetyl-L-glutamyl 5-phosphate  (cytosol)

12. N-acetyl-g-glutamyl-phosphate reductase, EC 1.2.1.38
   N-Acetyl-L-glutamate 5-semialdehyde + NADP+ + Phosphate <=> H+ + NADPH + N-Acetyl-L-glutamyl 5-phosphate  (cytosol)

13. Acetylornithine transaminase, EC 2.6.1.11
   N2-Acetyl-L-ornithine + 2-Oxoglutarate <=> glu-L + N-Acetyl-L-glutamate 5-semialdehyde  (cytosol)

14. Glutamate 5-kinase, EC 2.7.2.11
   ATP C10H12N5O13P3 + glu-L => ADP C10H12N5O10P2 + L-Glutamate 5-phosphate  (cytosol)

15. Glutamate-5-semialdehyde dehydrogenase, EC 1.2.1.41
   L-Glutamate 5-phosphate + H+ + NADPH => L-Glutamate 5-semialdehyde + NADP+ + Phosphate  (cytosol)

16. L-glutamate 5-semialdehyde dehydratase (spontaneous)
   L-Glutamate 5-semialdehyde => H+ + H2O + 1-Pyrroline-5-carboxylate  (cytosol)

17. 1-pyrroline-5-carboxylate dehydrogenase, EC 1.2.1.88, 1.5.1.12
   1-Pyrroline-5-carboxylate + 2 H2O + NAD+ => H+ + glu-L + NADH  (cytosol)

18. Pyrroline-5-carboxylate reductase, EC 1.5.1.2
   1-Pyrroline-5-carboxylate + 2 H+ + NADPH => pro-L + NADP+  (cytosol)

19. Proline dehydrogenase, EC 1.5.-.-, 1.5.99.8
   FAD + pro-L => H+ + FADH2 + 1-Pyrroline-5-carboxylate  (cytosol)

20. Gamma-hydroxybutyrate dehydrogenase (NADH), EC 1.1.1.61
   H+ + NADH + Succinic semialdehyde <=> NAD+ + Gamma-hydroxybutyrate  (cytosol)

21. Succinate-semialdehyde dehydrogenase (NADP), EC 1.2.1.16, 1.2.1.79
   H2O + NADP+ + Succinic semialdehyde => Succinate + 2 H+ + NADPH  (cytosol)

22. Spermidine synthase, EC 2.5.1.16
   S-Adenosylmethioninamine + Putrescine => H+ + 5-Methylthioadenosine + Spermidine  (cytosol)

23. Glutathionylspermidine synthetase, EC 6.3.1.8, 6.3.1.9
   ATP C10H12N5O13P3 + Reduced glutathione + Spermidine => ADP C10H12N5O10P2 + H+ + Glutathionylspermidine + Phosphate  (cytosol)

24. Glutathionylspermidine amidase, EC 3.5.1.-, 3.5.1.78
   Glutathionylspermidine + H2O => Reduced glutathione + Spermidine  (cytosol)

25. Spermidine acetyltransferase, EC 2.3.1.57
   Acetyl-CoA + Spermidine => H+ + N1-Acetylspermidine + CoA  (cytosol)

26. Spermidine acetyltransferase (N8), EC 2.3.1.57, 2.6.1.29
   Acetyl-CoA + Spermidine => H+ + N8-Acetylspermidine + CoA  (cytosol)

27. Arginine succinyltransferase, EC 2.3.1.109
   arg-L + Succinyl-CoA => N2-Succinyl-L-arginine + H+ + CoA  (cytosol)

28. Ornithine Decarboxylase, EC 4.1.1.17
   H+ + Ornithine => Putrescine + CO2  (cytosol)

29. Adenosylmethionine decarboxylase, EC 4.1.1.50
   S-Adenosyl-L-methionine + H+ => CO2 + S-Adenosylmethioninamine  (cytosol)

30. Aminopropylcadaverine synthase, EC 2.5.1, 2.5.1.16
   1,5-Diaminopentane + S-Adenosylmethioninamine => H+ + 5-Methylthioadenosine + N-3-aminopropyl-1,5-diaminopentane  (cytosol)

31. Aminopeptidase (pro-gly)
   H2O + L-Prolinylglycine => pro-L + Glycine  (cytosol)

32. Arginine decarboxylase, EC 4.1.1.19
   arg-L + H+ => Agmatine + CO2  (periplasm)

33. Carbamoyl-phosphate synthase (glutamine-hydrolysing), EC 6.3.5.5
   2 ATP C10H12N5O13P3 + gln-L + H2O + Bicarbonate => 2 ADP C10H12N5O10P2 + 2 H+ + glu-L + Carbamoyl phosphate + Phosphate  (cytosol)

34. Succinylornithine transaminase, EC 2.6.1.81
   2-Oxoglutarate + N2-Succinyl-L-ornithine => glu-L + N2-Succinyl-L-glutamate 5-semialdehyde  (cytosol)

35. Succinylglutamic semialdehyde dehydrogenase, EC 1.2.1.71
   H2O + NAD+ + N2-Succinyl-L-glutamate 5-semialdehyde => 2 H+ + N2-Succinyl-L-glutamate + NADH  (cytosol)

36. Succinylglutamate desuccinylase, EC 3.5.1.96
   H2O + N2-Succinyl-L-glutamate => Succinate + glu-L  (cytosol)

Subsystem: Arginine and proline metabolism